One subsystem of 2420313.3 (emmamglass/PATHGENN), a genome-scale metabolic model of Enterococcus sp. FDAARGOS_553: 81 reactions and 112 genes.
The model file names no subsystems; reactions are grouped by the subsystem or pathway that their identifiers have in BiGG, VMH, KEGG or MetaCyc, so a group may be only a fragment of its pathway.
The model names genes by KEGG entries, such as fer:FNB15_04195. These are probably homologs, not this organism's own genes.

1. Sulfate Adenylyltransferase, EC 2.7.7.4
   PPi + APS => ATP + Sulfate  (cytosol)
   Genes: fer:FNB15_04195 or gur:Gura_3828 or bsym:CIT39_26695 or pmob:HG718_01310 or ksc:CD178_02331 or sbj:CF168_16470

2. Adenylylsulfate Kinase, EC 2.7.1.25
   ATP + APS <=> 3-phosphoadenylylsulfate + ADP + H+  (cytosol)
   Genes: fer:FNB15_04195 or gur:Gura_3828 or bsym:CIT39_26695 or pmob:HG718_01310 or ksc:CD178_02331

3. Adenylate Cyclase, Nucleus, EC 4.6.1.1
   ATP => cAMP + PPi + H+  (cytosol)
   Genes: bof:FQV39_14950 or aba:Acid345_2395 or mxa:MXAN_4545 or hau:Haur_0605 or arp:NIES39_E02730 or ssam:E3D00_09015 or lfs:HFV01_24045 or ter:Tery_3412 or pgin:FRZ67_22570 or len:LEP3755_10520 or dfl:DFE_0830 or oac:Oscil6304_5106

4. Adenosine 3',5'-Phosphate 5'-Nucleotidohydrolase, Nucleus, EC 3.1.4.17, 3.1.4.53
   H2O + cAMP => AMP + H+  (cytosol)
   Genes: ccoh:SAMEA4530647_0482 or edu:LIU_04325 or fsy:FsymDg_3445 or hae:halTADL_2850 or nbv:T478_0418

5. Guanylate Cyclase, Nucleus, EC 4.6.1.1, 4.6.1.2
   GTP => cGMP + PPi + H+  (cytosol)
   Genes: bof:FQV39_14950 or aba:Acid345_2395 or mxa:MXAN_4545 or hau:Haur_0605 or arp:NIES39_E02730 or ssam:E3D00_09015 or lfs:HFV01_24045 or ter:Tery_3412 or pgin:FRZ67_22570 or len:LEP3755_10520 or dfl:DFE_0830 or oac:Oscil6304_5106

6. 3.6.4.9-RXN, EC 3.6.1.15, 3.6.1.3, 3.6.1.5
   H2O + ATP => ADP + Phosphate + H+  (cytosol)
   Genes: lmu:LBLM1_03180 or ega:AL523_05800 or cfm:BJL90_02685 or fgg:FSB75_07295 or ful:C4N20_00715 or abut:Ami103574_10230 or dge:Dgeo_0089 or spoa:EQM13_00950 or cmq:B840_02390 or saf:SULAZ_1426 or boi:BLM15_18630 or kdi:Krodi_1133 or msv:Mesil_0133 or tto:Thethe_00726 or ecas:ECBG_02864 or aaxa:NCTC10138_00241 or bco:Bcell_3486 or cml:BN424_2323

7. Glutamine Ribosylpyrophosphate 5-Phosphate Amidotransferase, EC 2.4.2.14
   H2O + L-Glutamine + PRPP => 5-Phosphoribosylamine + PPi + L-Glutamate + H+  (cytosol)
   Genes: ecas:ECBG_04244

8. Phosphoribosylglycinamide Synthetase, EC 6.3.4.13
   ATP + Glycine + 5-Phosphoribosylamine => ADP + Phosphate + H+ + GAR  (cytosol)
   Genes: ecas:ECBG_02152

9. Phosphoribosylglycinamide Formyltransferase, EC 2.1.2.2
   10-Formyltetrahydrofolate + GAR <=> H+ + Tetrahydrofolate + N-Formyl-GAR  (cytosol)
   Genes: ecas:ECBG_02150

10. 10-Formyltetrahydrofolate:5'-phosphoribosyl-5-amino-4-, EC 2.1.2.3
   10-Formyltetrahydrofolate + AICAR <=> FAICAR + Tetrahydrofolate  (cytosol)
   Genes: ecas:ECBG_02151

11. IMP 1,2-hydrolase (decyclizing), EC 2.1.2.3, 3.5.4.10
   FAICAR => H2O + IMP  (cytosol)
   Genes: ecas:ECBG_02151

12. ADENYLOSUCCINATE-SYNTHASE-RXN, EC 6.3.4.4
   IMP + GTP + L-Aspartate => Adenylosuccinate + Phosphate + GDP + 2 H+  (cytosol)
   Genes: ecas:ECBG_01161

13. 6-N-(1,2-dicarboxyethyl)AMP AMP-lyase, EC 4.3.2.2
   Adenylosuccinate <=> AMP + Fumarate  (cytosol)
   Genes: ecas:ECBG_02139

14. 6-N-(1,2-Dicarboxyethyl)Amp Amp-Lyase, EC 4.3.2.2
   SAICAR <=> Fumarate + AICAR  (cytosol)
   Genes: ecas:ECBG_02139

15. IMP dehydrogenase, EC 1.1.1.205
   H2O + NAD + IMP <=> NADH + H+ + XMP  (cytosol)
   Genes: ecas:ECBG_01126 or pth:PTH_0801 or mfs:MFS40622_0148 or mvu:Metvu_1243

16. Gmp Synthetase, EC 6.3.4.1, 6.3.5.2
   ATP + NH3 + XMP => PPi + AMP + 3 H+ + GMP  (cytosol)
   Genes: lsz:JCM16776_0247 or ecas:ECBG_01360

17. Guanylate Kinase, EC 2.7.4.8
   ATP + H+ + GMP <=> ADP + GDP  (cytosol)
   Genes: ecas:ECBG_02986

18. Inosine-5'-Phosphate:Nadp+ Oxidoreductase (Aminating), EC 1.6.6.8, 1.7.1.7
   NADPH + 2 H+ + GMP => NADP + NH3 + IMP  (cytosol)
   Genes: ecas:ECBG_02154

19. 5'-AMP nucleotidase, EC 3.1.3.5, 3.1.3.99
   H2O + IMP <=> Phosphate + Inosine  (cytosol)
   Genes: bana:BARAN1_0251 or paea:R70723_06215 or nmk:CHR53_22710 or nmk:CHR53_23625 or vcp:H9L18_06575

20. Inosinase, EC 3.2.2.1, 3.2.2.2
   Inosine + H2O <=> HYXN + beta-D-Ribofuranose  (cytosol)
   Genes: ppe:PEPE_0161

21. Inosine:Phosphate Alpha-D-Ribosyltransferase, EC 2.4.2.1, 2.4.2.15
   HYXN + Ribose 1-phosphate => Phosphate + Inosine  (cytosol)
   Genes: ecas:ECBG_01373 or ecas:ECBG_01372

22. Adenosine Deaminase, EC 3.5.4.4
   H2O + H+ + Adenosine <=> NH3 + Inosine  (cytosol)
   Genes: ecas:ECBG_02705

23. Deoxyinosine:orthophosphate ribosyltransferase, EC 2.4.2.1, 2.4.2.4
   HYXN + deoxyribose-1-phosphate => Phosphate + Deoxyinosine  (cytosol)
   Genes: ecas:ECBG_01373 or ecas:ECBG_01372

24. Deoxyadenosine Aminohydrolase, EC 3.5.4.4
   Deoxyadenosine + H2O + H+ <=> Deoxyinosine + NH3  (cytosol)
   Genes: ecas:ECBG_02705

25. Adenine aminohydrolase, EC 3.5.4.2
   H2O + H+ + Adenine <=> NH3 + HYXN  (cytosol)
   Genes: vcp:H9L18_14520

26. Hypoxanthine Phosphoribosyltransferase, EC 2.4.2.8
   PRPP + HYXN => PPi + H+ + IMP  (cytosol)
   Genes: ecas:ECBG_03164

27. Guanosine ribohydrolase, EC 3.2.2.1
   Guanosine + H2O <=> Guanine + beta-D-Ribofuranose  (cytosol)
   Genes: ppe:PEPE_0161

28. Diphosphate 5-Phospho-Alpha-D-Ribosyltransferase, EC 2.4.2.22, 2.4.2.7, 2.4.2.8
   PRPP + Guanine => PPi + H+ + GMP  (cytosol)
   Genes: ecas:ECBG_01043 or dap:Dacet_2151 or ecas:ECBG_02135 or syf:Synpcc7942_2454 or ecas:ECBG_03164

29. 5'-AMP nucleotidase, EC 3.1.3.5
   H2O + GMP <=> Phosphate + Guanosine  (cytosol)
   Genes: bana:BARAN1_0251 or paea:R70723_06215 or nmk:CHR53_22710 or nmk:CHR53_23625 or vcp:H9L18_06575

30. Guanine Deaminase, EC 3.5.4.3
   H2O + H+ + Guanine => NH3 + XAN  (cytosol)
   Genes: ega:AL523_01225

31. RXN0-363, EC 3.2.2.1, 3.2.2.8
   Xanthosine + H2O <=> D-Ribose + XAN  (cytosol)
   Genes: ppe:PEPE_0161

32. Xmp:Pyrophosphate Phosphoribosyltransferase, EC 2.4.2.22, 2.4.2.8
   PRPP + XAN => PPi + H+ + XMP  (cytosol)
   Genes: dap:Dacet_2151 or ecas:ECBG_02135 or ecas:ECBG_03164

33. GMP synthase, EC 6.3.5.2
   H2O + ATP + L-Glutamine + XMP => PPi + AMP + L-Glutamate + 3 H+ + GMP  (cytosol)
   Genes: lsz:JCM16776_0247 or ecas:ECBG_01360

34. Xanthosine 5'-Phosphate Phosphohydrolase, EC 3.1.3.5
   H2O + XMP => Phosphate + Xanthosine  (cytosol)
   Genes: bana:BARAN1_0251 or paea:R70723_06215 or nmk:CHR53_22710 or nmk:CHR53_23625 or vcp:H9L18_06575

35. Xanthosine:Orthophosphate Ribosyltransferase, EC 2.4.2.-, 2.4.2.1
   XAN + Ribose 1-phosphate => Phosphate + Xanthosine  (cytosol)
   Genes: ecas:ECBG_01373 or ecas:ECBG_01372

36. Deoxyguanosine:orthophosphate ribosyltransferase, EC 2.4.2.1, 2.4.2.4
   Guanine + deoxyribose-1-phosphate => Phosphate + Deoxyguanosine  (cytosol)
   Genes: ecas:ECBG_01373 or ecas:ECBG_01372

37. Purine Nucleoside Phosphorylase, EC 2.4.2.1, 2.4.2.15
   Guanine + Ribose 1-phosphate => Phosphate + Guanosine  (cytosol)
   Genes: ecas:ECBG_01373 or ecas:ECBG_01372

38. N-Ribosyladenine Ribohydrolase, EC 3.2.2.1, 3.2.2.7
   Adenosine + H2O <=> Adenine + beta-D-Ribofuranose  (cytosol)
   Genes: ppe:PEPE_0161

39. ADENPRIBOSYLTRAN-RXN, EC 2.4.2.7, 2.4.2.8
   PRPP + Adenine => PPi + AMP + H+  (cytosol)
   Genes: ecas:ECBG_01043 or syf:Synpcc7942_2454 or ecas:ECBG_03164

40. Purine Nucleoside Phosphorylase, EC 2.4.2.1
   Phosphate + Adenosine <=> Adenine + Ribose 1-phosphate  (cytosol)
   Genes: ecas:ECBG_01373 or ecas:ECBG_01372

41. Deoxyadenosine:orthophosphate ribosyltransferase, EC 2.4.2.1
   Adenine + deoxyribose-1-phosphate => Phosphate + Deoxyadenosine  (cytosol)
   Genes: ecas:ECBG_01373 or ecas:ECBG_01372

42. ATP:deoxyadenosine 5'-phosphotransferase, EC 2.7.1.76
   ATP + Deoxyadenosine <=> ADP + H+ + dAMP  (cytosol)
   Genes: ljf:FI9785_1779 or law:LACWKB8_1816

43. 2'-Deoxyadenosine 5'-monophosphate phosphohydrolase, EC 3.1.3.5
   dAMP + H2O => Phosphate + Deoxyadenosine  (cytosol)
   Genes: smav:CFF01_09785 or bana:BARAN1_0251 or paea:R70723_06215 or nmk:CHR53_22710 or nmk:CHR53_23625 or vcp:H9L18_06575

44. Atp:Damp Phosphotransferase, EC 2.7.4.11, 2.7.4.3
   ATP + H+ + dAMP <=> ADP + dADP  (cytosol)
   Genes: ecas:ECBG_01409

45. 2'-Deoxyadenosine 5'-diphosphate:oxidized-thioredoxin, EC 1.17.4.1
   ADP + trdrd <=> H2O + dADP + trdox  (cytosol)
   Genes: abi:Aboo_1160 or ecas:ECBG_00136 or ecas:ECBG_00059 or ecas:ECBG_00060 or jpo:G7058_09485

46. dATP:pyruvate 2-O-phosphotransferase, EC 2.7.1.40
   Phosphoenolpyruvate + H+ + dADP <=> Pyruvate + dATP  (cytosol)
   Genes: ecas:ECBG_02946

47. GTP:pyruvate 2-O-phosphotransferase, EC 2.7.1.40
   GDP + Phosphoenolpyruvate + H+ <=> Pyruvate + GTP  (cytosol)
   Genes: ecas:ECBG_02946

48. dATP:pyruvate O2-phosphotransferase, EC 2.7.1.40
   Phosphoenolpyruvate + H+ + dGDP <=> Pyruvate + dGTP  (cytosol)
   Genes: ecas:ECBG_02946

49. 2'-Deoxyguanosine 5'-triphosphate diphosphohydrolase, EC 3.6.1.-, 3.6.1.19
   H2O + dGTP => dGMP + PPi + 2 H+  (cytosol)
   Genes: htq:FRZ44_51300 or ntr:B0W44_04475 or gct:GC56T3_0826

50. Dgmp Phosphotransferase, EC 2.7.4.12, 2.7.4.8
   ATP + H+ + dGMP <=> ADP + dGDP  (cytosol)
   Genes: ecas:ECBG_02986

51. 2'-Deoxyguanosine 5'-diphosphate:oxidized-thioredoxin, EC 1.17.4.1
   GDP + trdrd <=> H2O + dGDP + trdox  (cytosol)
   Genes: abi:Aboo_1160 or ecas:ECBG_00136 or ecas:ECBG_00059 or ecas:ECBG_00060 or jpo:G7058_09485

52. 2'-Deoxyguanosine 5'-monophosphate phosphohydrolase, EC 3.1.3.5
   H2O + dGMP => Deoxyguanosine + Phosphate  (cytosol)
   Genes: smav:CFF01_09785 or bana:BARAN1_0251 or paea:R70723_06215 or nmk:CHR53_22710 or nmk:CHR53_23625 or vcp:H9L18_06575

53. Amp Phosphoribohydrolase, EC 3.2.2.4
   H2O + AMP <=> alpha-D-Ribose 5-phosphate + Adenine  (cytosol)
   Genes: vga:BSQ33_13490

54. Phosphoribosylformylglycinamidine Synthase, EC 6.3.5.3
   H2O + ATP + L-Glutamine + N-Formyl-GAR => ADP + Phosphate + L-Glutamate + H+ + 5'-Phosphoribosylformylglycinamidine  (cytosol)
   Genes: tnr:Thena_1233 or taci:TDSAC_1210

55. Phosphoribosylformylglycinamidine Cyclo-Ligase, EC 6.3.3.1
   5'-Phosphoribosylformylglycinamidine + ATP <=> AIR + ADP + Phosphate + H+  (cytosol)
   Genes: bpro:PMF13cell1_05378 or ecas:ECBG_02149 or clt:CM240_2724 or erm:EYR00_11420

56. 5-Amino-1-(5-Phospho-D-Ribosyl)Imidazole:Carbon-Dioxide Ligase (Adp-Forming), EC 6.3.4.18
   ATP + H2CO3 + AIR => 5-phosphoribosyl-5-carboxyaminoimidazole + ADP + Phosphate + 2 H+  (cytosol)
   Genes: ecas:ECBG_02138

57. Urate,Nadh:Oxygen Oxidoreductase (5-Hydroxyisourate Forming), EC 1.14.13.113
   Urate + NADH + O2 + H+ => 5-Hydroxyisourate + H2O + NAD  (cytosol)
   Genes: kgy:EHF36_08190

58. 2'-Deoxyinosine-5'-triphosphate pyrophosphohydrolase, EC 3.6.1.-, 3.6.1.19
   dITP + H2O => dIMP + PPi + 2 H+  (cytosol)
   Genes: htq:FRZ44_51300 or ntr:B0W44_04475 or gct:GC56T3_0826

59. XTP pyrophosphohydrolase, EC 3.6.1.-, 3.6.1.19, 3.6.1.66
   XTP + H2O => XMP + PPi + 2 H+  (cytosol)
   Genes: htq:FRZ44_51300 or ntr:B0W44_04475 or gct:GC56T3_0826

60. GTP diphosphohydrolase (diphosphate-forming), EC 3.6.1.19, 3.6.1.8
   H2O + GTP => GMP + PPi + 2 H+  (cytosol)
   Genes: htq:FRZ44_51300 or ntr:B0W44_04475 or gct:GC56T3_0826

61. Inosine 5'-triphosphate pyrophosphohydrolase, EC 3.6.1.-, 3.6.1.19, 3.6.1.8
   H2O + ITP => PPi + 2 H+ + IMP  (cytosol)
   Genes: htq:FRZ44_51300 or ntr:B0W44_04475 or gct:GC56T3_0826

62. 1-(5'-Phosphoribosyl)-5-Amino-4-Imidazolecarboxamide:Pyrophosphate Phosphoribosyltransferase, EC 2.4.2.7
   5-Amino-4-imidazolecarboxyamide + PRPP => AICAR + PPi + H+  (cytosol)
   Genes: ecas:ECBG_01043 or syf:Synpcc7942_2454

63. Adp-Ribose Pyrophosphatase, EC 3.6.1.-, 3.6.1.13, 3.6.1.21
   ADPribose + H2O => AMP + 2 H+ + ribose-5-phosphate  (cytosol)
   Genes: mla:Mlab_0185 or ecas:ECBG_02329 or lee:DVA44_10555

64. ATP:carbamate phosphotransferase, EC 2.7.2.2
   ADP + 2 H+ + Carbamoylphosphate => ATP + CO2 + NH3  (cytosol)
   Genes: carc:NY10_818 or jeh:EJN90_04045 or ecas:ECBG_00231 or ecas:ECBG_03143 or eav:EH197_03740

65. APS:ATP adenylyltransferase, EC 2.7.7.53
   ATP + APS => AppppA + Sulfate + H+  (cytosol)
   Genes: mmal:CKJ54_13250 or mdu:MDUV_43190

66. P1,P4-Bis(5'-Adenosyl)-Tetraphosphate Adenylohydrolase, EC 3.6.1.17, 3.6.1.61
   H2O + AppppA <=> ATP + AMP + H+  (cytosol)
   Genes: tco:Theco_2395

67. Bis(5'-Nucleosyl)-Tetraphosphatase (Symmetrical), EC 3.6.1.41
   H2O + AppppA <=> 2 ADP  (cytosol)
   Genes: beba:BWI17_05745

68. ADP:ATP adenylyltransferase, EC 2.7.7.53
   ATP + ADP => Phosphate + H+ + AppppA  (cytosol)
   Genes: mmal:CKJ54_13250 or mdu:MDUV_43190

69. 2',3'-Cyclic GMP 3'-nucleotidohydrolase, EC 3.1.4.16
   2',3'-Cyclic GMP + H2O <=> Gp + H+  (cytosol)
   Genes: ecas:ECBG_02423 or nmk:CHR53_23625 or vcp:H9L18_06575

70. 3'-nucleotidase (GMP), EC 3.1.3.6
   H2O + Gp => Phosphate + Guanosine  (cytosol)
   Genes: ecas:ECBG_02423 or nmk:CHR53_23625 or vcp:H9L18_06575

71. 2',3'-Cyclic AMP 3'-nucleotidohydrolase, EC 3.1.4.16
   2',3'-Cyclic AMP + H2O <=> 3'-AMP + H+  (cytosol)
   Genes: ecas:ECBG_02423 or nmk:CHR53_23625 or vcp:H9L18_06575

72. 3'-Adenosine monophosphate phosphohydrolase, EC 3.1.3.6
   H2O + 3'-AMP => Phosphate + Adenosine  (cytosol)
   Genes: ecas:ECBG_02423 or nmk:CHR53_23625 or vcp:H9L18_06575

73. 5'-Nucleotidase, EC 3.1.3.5
   H2O + AMP => Phosphate + Adenosine  (cytosol)
   Genes: bana:BARAN1_0251 or paea:R70723_06215 or nmk:CHR53_22710 or nmk:CHR53_23625 or vcp:H9L18_06575

74. Adenylokinase, EC 2.7.4.3
   ATP + AMP + H+ <=> 2 ADP  (cytosol)
   Genes: ecas:ECBG_01409

75. Gtp Diphosphokinase, EC 2.7.6.5
   ATP + GTP <=> AMP + 2 H+ + Guanosine 5'-triphosphate,3'-diphosphate  (cytosol)
   Genes: ega:AL523_11190 or ega:AL523_03100

76. Guanosine-5'-Triphosphate,3'-Diphosphate Pyrophosphatase, EC 3.6.1.11, 3.6.1.40
   Guanosine 5'-triphosphate,3'-diphosphate + H2O => Guanosine 3',5'-bis(diphosphate) + Phosphate + H+  (cytosol)
   Genes: tid:Thein_0147

77. Guanosine-3',5'-bis(diphosphate) 3'-pyrophosphohydrolase, EC 3.1.7.2
   H2O + Guanosine 3',5'-bis(diphosphate) => PPi + GDP  (cytosol)
   Genes: ega:AL523_03100

78. (S)-Ureidoglycolate:NADP+ oxidoreductase, EC 1.1.1.154
   Ureidoglycolate + NADP <=> Oxalurate + NADPH + H+  (cytosol)
   Genes: ega:AL523_17300

79. (S)-Ureidoglycolate:NAD+ oxidoreductase, EC 1.1.1.154, 1.1.1.350
   NAD + Ureidoglycolate <=> Oxalurate + NADH + H+  (cytosol)
   Genes: ega:AL523_17300

80. Phosphoribosylaminoimidazole-Succinocarboxamide Synthetase, EC 6.3.2.6
   5'-Phosphoribosyl-4-carboxy-5-aminoimidazole + ATP + L-Aspartate => ADP + Phosphate + 2 H+ + SAICAR  (cytosol)
   Genes: ega:AL523_11895

81. 5-carboxyamino-1-(5-phospho-D-ribosyl)imidazole carboxymutase, EC 5.4.99.18
   5'-Phosphoribosyl-4-carboxy-5-aminoimidazole => H+ + 5-phosphoribosyl-5-carboxyaminoimidazole  (cytosol)
   Genes: ega:AL523_11865

Subsystem: Purine metabolism